1912896.5 (emmamglass/ProbioticsAndWomensHealth): Valine, leucine and isoleucine biosynthesis
Organism: Bacteroides ovatus
17 reactions and 10 genes.
The model file names no subsystems; reactions are grouped by the subsystem or pathway that their identifiers have in BiGG, VMH, KEGG or MetaCyc, so a group may be only a fragment of its pathway.
Identifiers like boa:Bovatus_01915 are KEGG genes, often of other species, which seem to stand in for this genome's matching genes.

1. Isopropylmalate Isomerase, EC 4.2.1.33
   3-Isopropylmalate ⇌ 2-Isopropylmaleate + H2O  (cytosol)
   Genes: boa:Bovatus_01915 or boa:Bovatus_01916

2. Isopropylmalate Isomerase, EC 4.2.1.33
   2-Isopropylmalate ⇌ H2O + 2-Isopropylmaleate  (cytosol)
   Genes: boa:Bovatus_01915 or boa:Bovatus_01916

3. (R)-citramalate synthase, EC 2.3.1.182
   H2O + Pyruvate + Acetyl-CoA → CoA + H+ + D-Citramalate  (cytosol)
   Genes: boa:Bovatus_01914

4. (R)-2-Methylmalate Hydro-Lyase, EC 4.2.1.35
   D-Citramalate ⇌ H2O + Citraconate  (cytosol)
   Genes: boa:Bovatus_01915 or boa:Bovatus_01916

5. 2-methylmaleate hydratase
   Citraconate + H2O ⇌ D-erythro-3-Methylmalate  (cytosol)
   Genes: boa:Bovatus_01915 or boa:Bovatus_01916

6. (2R,3S)-3-methylmalate:NAD+ oxidoreductase, EC 1.1.1.85
   NAD + D-erythro-3-Methylmalate → 2-Oxobutyrate + NADH + CO2  (cytosol)
   Genes: boa:Bovatus_01913

7. Acetolactate Synthase, EC 2.2.1.6
   Pyruvate + H+ + 2-Oxobutyrate ⇌ CO2 + 2-Aceto-2-hydroxybutanoate  (cytosol)
   Genes: boa:Bovatus_02122 or bxy:BXY_12260

8. (S)-2-Aceto-2-hydroxybutanoate:NADP+ oxidoreductase (isomerizing), EC 1.1.1.86, 5.4.99.3
   2-Aceto-2-hydroxybutanoate ⇌ (R)-3-Hydroxy-3-methyl-2-oxopentanoate  (cytosol)
   Genes: bxy:BXY_12280

9. (R)-2,3-Dihydroxy-3-methylpentanoate:NADP+ oxidoreductase, EC 1.1.1.86
   NADP + 2,3-Dihydroxy-3-methylvalerate ⇌ NADPH + H+ + (R)-3-Hydroxy-3-methyl-2-oxopentanoate  (cytosol)
   Genes: bxy:BXY_12280

10. (2R,3S)-3-isopropylmalate:NAD+ oxidoreductase, EC 1.1.1.85
   NAD + 3-Isopropylmalate ⇌ 2-isopropyl-3-oxosuccinate + NADH + H+  (cytosol)
   Genes: boa:Bovatus_01913

11. (S)-2-acetolactate pyruvate-lyase (carboxylating), EC 2.2.1.6, 4.1.3.18
   2 Pyruvate + H+ → CO2 + (2S)-2-hydroxy-2-methyl-3-oxobutanoate  (cytosol)
   Genes: boa:Bovatus_02122 or bxy:BXY_12260

12. (R)-2,3-Dihydroxy-3-methylbutanoate:NADP+ oxidoreductase (isomerizing), EC 1.1.1.86
   NADPH + H+ + (2S)-2-hydroxy-2-methyl-3-oxobutanoate ⇌ NADP + (2R)-2,3-dihydroxy-3-methylbutanoate  (cytosol)
   Genes: bxy:BXY_12280

13. (R)-2,3-Dihydroxy-3-methylbutanoate hydro-lyase, EC 4.2.1.9
   (2R)-2,3-dihydroxy-3-methylbutanoate → H2O + 3-Methyl-2-oxobutanoate  (cytosol)
   Genes: boa:Bovatus_02123

14. 2-Isopropylmalate Synthase, EC 2.3.3.13, 4.1.3.12
   H2O + Acetyl-CoA + 3-Methyl-2-oxobutanoate → CoA + H+ + 2-Isopropylmalate  (cytosol)
   Genes: boa:Bovatus_01917 or cbe:Cbei_2175

15. (S)-2-Acetolactate methylmutase, EC 1.1.1.86, 5.4.99.3
   (2S)-2-hydroxy-2-methyl-3-oxobutanoate ⇌ 2-Oxo-3-hydroxyisovalerate  (cytosol)
   Genes: bxy:BXY_12280

16. (R)-2,3-Dihydroxy-3-methylbutanoate:NADP+ oxidoreductase, EC 1.1.1.86
   NADP + 2,3-Dihydroxy-isovalerate ⇌ NADPH + H+ + 2-Oxo-3-hydroxyisovalerate  (cytosol)
   Genes: bxy:BXY_12280

17. Dihydroxy-Acid Dehydratase, EC 4.2.1.9
   2,3-Dihydroxy-3-methylvalerate → H2O + 3MOP  (cytosol)
   Genes: boa:Bovatus_02123